286636.3 (emmamglass/PATHGENN): Exchange and demand reactions
Organism: Streptococcus pyogenes MGAS10394
57 reactions.

Boundary reactions, extracellular, both ways: L-Alanine; L-Arginine; L-Asparagine; L-Aspartate; L-Cysteine; L-Glutamine; L-Glutamate; Glycine; L-Histidine; L-Isoleucine; L-Leucine; L-Lysine; L-Methionine; L-Phenylalanine; L-Proline; L-Serine; L-Threonine; L-Tryptophan; L-Tyrosine; L-Valine; D-Glucose; Co2+; Mn2+; Mg; Na+; Ca2+; Fe2+; K+; Cl-.
Boundary reactions, cytosol, both ways: beta-Lactose; L-Valine; Co2+; L-Threonine; L-Tryptophan; L-Lysine; Ca2+; L-Arginine; NH3; Mg; Ala-Ala; L-Asparagine; L-Serine; Mn2+; Cl-; Brachiose; K+; L-Methionine S-oxide; L-Glutamine; Sulfite; L-Tyrosine; Fe2+; L-Isoleucine; L-Proline; L-Leucine; L-Phenylalanine; Oxidized glutathione; Na+.